Path2Models BMID000000142666: Zeatin biosynthesis
Organism: Helicobacter pylori HUP-B14
1 reaction and 1 gene.
The model assigns no subsystems; reactions are grouped by the KEGG pathway of their KEGG reaction, so a group may be only a fragment of its pathway. Arrows are two-way because the pipeline did not curate directions.

- Dimethylallyl diphosphate + polynucleotide ⇌ diphosphate(3-) + tRNA containing 6-isopentenyladenosine in the intracellular. delta2-isopentenyl-diphosphate:tRNA isopentenyltransferase (EC 2.5.1.75, 2.5.1.8), encoded by HPB14_06765.